guanosine deoxyribonucleotides de novo biosynthesis I in an organism or community that the file does not name
Subsystem of TRUNC_100 (petemeng/metagenomics-best-practices), a genome-scale metabolic model of an organism or community that the file does not name. It holds 17 reactions and 4 genes.

1. ATP:2'-deoxy-5-hydroxymethylcytidine-5'-diphosphate phosphotransferase (rxn00107_c0), EC 2.7.4.6
   ATP + 2'-Deoxy-5-hydroxymethylcytidine-5'-diphosphate <=> ADP + 2'-Deoxy-5-hydroxymethylcytidine-5'-triphosphate  (cytosol)
   Genes: TRUNC_100__k141_26498_10 or TRUNC_100__k141_52732_4

2. ATP:UDP phosphotransferase (rxn00117_c0), EC 2.7.4.6
   ATP + UDP <=> ADP + UTP  (cytosol)
   Genes: TRUNC_100__k141_26498_10 or TRUNC_100__k141_52732_4

3. ATP:GDP phosphotransferase (rxn00237_c0), EC 2.7.4.6
   ATP + GDP <=> ADP + GTP  (cytosol)
   Genes: TRUNC_100__k141_26498_10 or TRUNC_100__k141_52732_4

4. ATP:nucleoside-diphosphate phosphotransferase (rxn00238_c0), EC 2.7.4.6
   ATP + NDP <=> ADP + NTP  (cytosol)
   Genes: TRUNC_100__k141_26498_10 or TRUNC_100__k141_52732_4

5. ATP:CDP phosphotransferase (rxn00409_c0), EC 2.7.4.6
   ATP + CDP <=> ADP + CTP  (cytosol)
   Genes: TRUNC_100__k141_26498_10 or TRUNC_100__k141_52732_4

6. ATP:IDP phosphotransferase (rxn00515_c0), EC 2.7.4.6
   ATP + IDP <=> ADP + ITP  (cytosol)
   Genes: TRUNC_100__k141_26498_10 or TRUNC_100__k141_52732_4

7. ATP:dTDP phosphotransferase (rxn01512_c0), EC 2.7.4.6
   ATP + dTDP <=> ADP + TTP  (cytosol)
   Genes: TRUNC_100__k141_26498_10 or TRUNC_100__k141_52732_4

8. ATP:dIDP phosphotransferase (rxn02517_c0), EC 2.7.4.6
   ATP + dIDP <=> ADP + dITP  (cytosol)
   Genes: TRUNC_100__k141_26498_10 or TRUNC_100__k141_52732_4

9. ATP:dADP phosphotransferase (rxn00839_c0), EC 2.7.4.6
   ATP + dADP <=> ADP + dATP  (cytosol)
   Genes: TRUNC_100__k141_26498_10 or TRUNC_100__k141_52732_4

10. ATP:dGDP phosphotransferase (rxn01353_c0), EC 2.7.4.6
   ATP + dGDP <=> ADP + dGTP  (cytosol)
   Genes: TRUNC_100__k141_26498_10 or TRUNC_100__k141_52732_4

11. ATP:dCDP phosphotransferase (rxn01673_c0), EC 2.7.4.6
   ATP + dCDP <=> ADP + dCTP  (cytosol)
   Genes: TRUNC_100__k141_26498_10 or TRUNC_100__k141_52732_4

12. ATP:dUDP phosphotransferase (rxn01678_c0), EC 2.7.4.6
   ATP + dUDP <=> ADP + dUTP  (cytosol)
   Genes: TRUNC_100__k141_26498_10 or TRUNC_100__k141_52732_4

13. 2'-Deoxyadenosine 5'-diphosphate:oxidized-thioredoxin 2'-oxidoreductase (rxn05231_c0), EC 1.17.4.1
   ADP + trdrd => H2O + dADP + trdox  (cytosol)
   Genes: TRUNC_100__k141_33300_21 and TRUNC_100__k141_33300_22

14. 2'-Deoxyribonucleoside diphosphate:oxidized-thioredoxin 2'-oxidoreductase (rxn06641_c0), EC 1.17.4.1
   H2O + trdox + 2'-Deoxyribonucleoside diphosphate <=> trdrd + Ribonucleoside diphosphate  (cytosol)
   Genes: TRUNC_100__k141_33300_21 and TRUNC_100__k141_33300_22

15. 2'-Deoxyguanosine 5'-diphosphate:oxidized-thioredoxin 2'-oxidoreductase (rxn05233_c0), EC 1.17.4.1
   GDP + trdrd => H2O + dGDP + trdox  (cytosol)
   Genes: TRUNC_100__k141_33300_21 and TRUNC_100__k141_33300_22

16. 2'-Deoxyuridine 5'-diphosphate:oxidized-thioredoxin 2'-oxidoreductase (rxn06075_c0), EC 1.17.4.1
   UDP + trdrd => H2O + dUDP + trdox  (cytosol)
   Genes: TRUNC_100__k141_33300_21 and TRUNC_100__k141_33300_22

17. 2'-Deoxycytidine diphosphate:oxidized-thioredoxin 2'-oxidoreductase (rxn06076_c0), EC 1.17.4.1
   CDP + trdrd => H2O + dCDP + trdox  (cytosol)
   Genes: TRUNC_100__k141_33300_21 and TRUNC_100__k141_33300_22